Glycolysis / Gluconeogenesis in Alistipes finegoldii
Subsystem of 214856.0 (lanl/friendlyNets), a genome-scale metabolic model of Alistipes finegoldii. It holds 12 reactions and 15 genes.
The model file names no subsystems; reactions are grouped by the subsystem or pathway that their identifiers have in BiGG, VMH, KEGG or MetaCyc, so a group may be only a fragment of its pathway.

1. ATP:oxaloacetate carboxy-lyase (transphosphorylating;phosphoenolpyruvate-forming), EC 4.1.1.49
   Oxaloacetate + ATP -> CO2 + Phosphoenolpyruvate + ADP  (cytosol)
   Genes: BDF64251.1

2. 2-phospho-D-glycerate hydro-lyase (phosphoenolpyruvate-forming), EC 4.2.1.11
   2-Phospho-D-glycerate <-> H2O + Phosphoenolpyruvate  (cytosol)
   Genes: BDF64577.1

3. ATP:pyruvate 2-O-phosphotransferase, EC 2.7.1.40
   ATP + Pyruvate -> ADP + Phosphoenolpyruvate + H+  (cytosol)
   Genes: BDF65330.1

4. D-Glyceraldehyde-3-phosphate:NAD+ oxidoreductase(phosphorylating), EC 1.2.1.12, 1.2.1.59
   Glyceraldehyde3-phosphate + NAD + Phosphate <-> 1,3-Bisphospho-D-glycerate + NADH + H+  (cytosol)
   Genes: BDF64731.1

5. ATP:3-phospho-D-glycerate 1-phosphotransferase, EC 2.7.2.3
   ATP + 3-Phosphoglycerate <-> ADP + 1,3-Bisphospho-D-glycerate  (cytosol)
   Genes: BDF63994.1

6. beta-D-Glucose 6-phosphate ketol-isomerase, EC 5.3.1.9
   beta-D-Glucose 6-phosphate <-> D-fructose-6-phosphate  (cytosol)
   Genes: BDF63446.1

7. D-glyceraldehyde-3-phosphate aldose-ketose-isomerase, EC 5.3.1.1
   Glyceraldehyde3-phosphate <-> Glycerone-phosphate  (cytosol)
   Genes: BDF63737.1

8. 2-Phospho-D-glycerate 2,3-phosphomutase, EC 5.4.2.1, 5.4.2.11, 5.4.2.12
   2-Phospho-D-glycerate <-> 3-Phosphoglycerate  (cytosol)
   Genes: BDF65964.1 or BDF65643.1

9. pyruvate:thiamin diphosphate acetaldehydetransferase (decarboxylating), EC 1.2.4.1, 2.2.1.6, 4.1.1.1
   TPP + Pyruvate + H+ -> 2-Hydroxyethyl-ThPP + CO2  (cytosol)
   Genes: BDF64013.1 and BDF64014.1

10. Acetate:CoA ligase (AMP-forming), EC 6.2.1.1
   ATP + CoA + Acetate -> PPi + AMP + Acetyl-CoA + H+  (cytosol)
   Genes: BDF62598.1

11. alpha-D-Glucose 1-phosphate 1,6-phosphomutase, EC 5.4.2.2, 5.4.2.5
   Glucose-1-phosphate <-> D-glucose-6-phosphate  (cytosol)
   Genes: BDF66028.1

12. D-glucose 1-epimerase, EC 5.1.3.3
   D-Glucose <-> beta-D-Glucose  (cytosol)
   Genes: BDF62725.1 or BDF62792.1

Genes: BDF64251.1, BDF65330.1, BDF64731.1, BDF63446.1, BDF63737.1, BDF63994.1, BDF65964.1, BDF65643.1, BDF64013.1, BDF64014.1, BDF64577.1, BDF62598.1, BDF66028.1, BDF62725.1, BDF62792.1